Lahtvee2016 - Automatically generated model for S. cerevisiae - osmo200_3 (BioModels MODEL1511100011): Glutamate metabolism (aminosugars metabolism)
Organism: Saccharomyces cerevisiae
12 reactions.

1. Hypothetical enzyme
   NAD(+) + (S)-1-pyrroline-5-carboxylate + 2 H2O => NADH + L-glutamate  (mitochondria)

2. Delta-1-pyrroline-5-carboxylate dehydrogenase, mitochondrial, EC 1.5.1.12
   NADP(+) + L-glutamate 5-semialdehyde + H2O => NADPH + L-glutamate  (mitochondria)

3. Glutamate decarboxylase, EC 4.1.1.15
   L-glutamate => gamma-aminobutyrate + CO2  (cytosol)

4. 4-aminobutyrate aminotransferase, EC 2.6.1.19
   gamma-aminobutyrate + 2-oxoglutarate => succinate semialdehyde + L-glutamate  (cytosol)

5. NAD-specific glutamate dehydrogenase, EC 1.4.1.2
   NAD(+) + L-glutamate + H2O => NADH + 2-oxoglutarate + NH3  (cytosol)

6. NADP-specific glutamate dehydrogenase 1, EC 1.4.1.4
   NADPH + 2-oxoglutarate + NH3 => NADP(+) + L-glutamate + H2O  (cytosol)

7. Glutamine synthetase, EC 6.3.1.2
   ATP + L-glutamate + NH3 => ADP + L-glutamine + phosphate  (cytosol)

8. Glucosamine--fructose-6-phosphate aminotransferase [isomerizing], EC 2.6.1.16
   L-glutamine + beta-D-fructofuranose 6-phosphate => L-glutamate + D-glucosamine 6-phosphate  (cytosol)

9. Glucosamine-6-phosphate deaminase, EC 5.3.1.10
   D-glucosamine 6-phosphate + H2O => beta-D-fructofuranose 6-phosphate + NH3  (cytosol)

10. Glutamate synthase [NADH], EC 1.4.1.14
   NADH + L-glutamine + 2-oxoglutarate => NAD(+) + 2 L-glutamate  (cytosol)

11. Glutaminase A, EC 3.5.1.2
   L-glutamine + H2O => L-glutamate + NH3  (cytosol)

12. Succinate-semialdehyde dehydrogenase [NADP+], EC 1.2.1.16
   NADP(+) + succinate semialdehyde + H2O => NADPH + succinate  (cytosol)